One subsystem of Path2Models BMID000000140421, a genome-scale metabolic model of Acidithiobacillus ferrooxidans (strain ATCC 53993): 2 reactions and 1 gene.
The model assigns no subsystems; reactions are grouped by the KEGG pathway of their KEGG reaction, so a group may be only a fragment of its pathway. Arrows are two-way because the pipeline did not curate directions.

1. 4-fluoromuconolactone lactonohydrolase, EC 3.1.1.45
   H2O + 4-Fluoromuconolactone <-> 2 H(+) + maleylacetate + fluoride  (intracellular)
   Genes: Lferr_1865
   KEGG R08121

2. 5-fluoromuconolactone lactonohydrolase, EC 3.1.1.45
   H2O + 5-Fluoromuconolactone <-> 2 H(+) + maleylacetate + fluoride  (intracellular)
   Genes: Lferr_1865
   KEGG R08120

Subsystem: Fluorobenzoate degradation